28449.59 (emmamglass/Bacterial_Pathogens_GENRE_Database): Steroid biosynthesis
Organism: Neisseria subflava
3 reactions.
The model file names no subsystems; reactions are grouped by the subsystem or pathway that their identifiers have in BiGG, VMH, KEGG or MetaCyc, so a group may be only a fragment of its pathway.

reaction | equation | compartment | EC | gene rule | PMID
rxn02291_c: (S)-2,3-Epoxysqualene mutase (cyclizing, cycloartenol-forming) | Squalene 2,3-oxide ⇌ Cycloartenol | cytosol | 5.4.99.8 | - | -
rxn03063_c: S-Adenosyl-L-methionine:zymosterol C-methyltransferase | S-Adenosyl-L-methionine + Zymosterol → Fecosterol + S-Adenosyl-homocysteine + H+ | cytosol | 2.1.1.41 | - | -
rxn07328_c: C-8 sterol isomerase | Fecosterol ⇌ Episterol | cytosol | - | - | -